Cardiolipin Biosynthesis CL(i-15:0/17:0/a-21:0/a-25:0) (SMP0317777, PW323444)

Organism: Mus musculus
Category: Metabolite Pathway / Metabolic
Propagated by homology from PW239467

Reactions among these elements:
1. Dihydroxyacetone phosphate + NADH => Glycerol 3-phosphate + NAD; catalyst: Glycerol-3-phosphate dehydrogenase [NAD(+)], cytoplasmic (Gpd1)
2. Isopentadecanoyl-CoA + Glycerol 3-phosphate => Coenzyme A + LysoPA(i-15:0/0:0); catalyst: Glycerol-3-phosphate acyltransferase

Proteins:
Glycerol-3-phosphate dehydrogenase [NAD(+)], cytoplasmic (Gpd1, P13707); Glycerol-3-phosphate dehydrogenase [NAD(+)], cytoplasmic (Gpd1, Q5DTS5); 1-Acyl-sn-glycerol-3-phosphate acyltransferase epsilon (Agpat5, Q9D1E8); 1-acyl-sn-glycerol-3-phosphate acyltransferase epsilon (Agpat5, Q8CGN6); Phosphatidate cytidylyltransferase 2 (Cds2, Q99L43); Phosphatidate cytidylyltransferase 2 (Cds2, Q6NSU1); CDP-diacylglycerol--glycerol-3-phosphate 3-phosphatidyltransferase, mitochondrial (Pgs1, Q8BHF7); CDP-diacylglycerol--glycerol-3-phosphate 3-phosphatidyltransferase, mitochondrial (Pgs1, Q8R4R7); Phosphatidylglycerophosphatase and protein-tyrosine phosphatase 1 (Ptpmt1, Q66GT5); Phosphatidylglycerophosphatase and protein-tyrosine phosphatase 1 (Ptpmt1, Q9D622); Glycerol-3-phosphate acyltransferase; Cardiolipin synthase

Genes in the diagram:
Gpam, Crls1

Metabolites:
CDP-DG(a-21:0/a-25:0); Coenzyme A; Cytidine monophosphate; Cytidine triphosphate; Dihydroxyacetone phosphate; Glycerol 3-phosphate; Heptadecanoyl-CoA; Hydrogen Ion; Isopentadecanoyl-CoA; LysoPA(i-15:0/0:0); NAD; NADH; PG(16:0/16:0); Phosphate; Pyrophosphate; Water

Description:
Cardiolipin (CL) is an important component of the inner mitochondrial membrane where it constitutes about 20% of the total lipid composition. It is essential for the optimal function of numerous enzymes that are involved in mitochondrial energy metabolism (Wikipedia). Cardiolipin biosynthesis occurs mainly in the mitochondria, but there also exists an alternative synthesis route for CDP-diacylglycerol that takes place in the endoplasmic reticulum. This second route may supplement this pathway. All membrane-localized enzymes are coloured dark green in the image. First, dihydroxyacetone phosphate (or glycerone phosphate) from glycolysis is used by the cytosolic enzyme glycerol-3-phosphate dehydrogenase [NAD(+)] to synthesize sn-glycerol 3-phosphate. Second, the mitochondrial outer membrane enzyme glycerol-3-phosphate acyltransferase esterifies an acyl-group to the sn-1 position of sn-glycerol 3-phosphate to form 1-acyl-sn-glycerol 3-phosphate (lysophosphatidic acid or LPA). Third, the enzyme 1-acyl-sn-glycerol-3-phosphate acyltransferase converts LPA into phosphatidic acid (PA or 1,2-diacyl-sn-glycerol 3-phosphate) by esterifying an acyl-group to the sn-2 position of the glycerol backbone. PA is then transferred to the inner mitochondrial membrane to continue cardiolipin synthesis. Fourth, magnesium-dependent phosphatidate cytidylyltransferase catalyzes the conversion of PA into CDP-diacylglycerol. Fifth, CDP-diacylglycerol--glycerol-3-phosphate 3-phosphatidyltransferase synthesizes phosphatidylglycerophosphate (PGP). Sixth, phosphatidylglycerophosphatase and protein-tyrosine phosphatase dephosphorylates PGP to form phosphatidylglycerol (PG). Last, cardiolipin synthase catalyzes the synthesis of cardiolipin by transferring a phosphatidyl group from a second CDP-diacylglycerol to PG. It requires a divalent metal cation cofactor.

References:
PMID 3027100, PMID 3755721, PMID 3015943, PMID 1721057, PMID 16682971, PMID 16141072